Path2Models BMID000000141127: Ubiquinone and other terpenoid-quinone biosynthesis
Organism: Taylorella asinigenitalis (strain MCE3)
19 reactions and 12 genes.
The model assigns no subsystems; reactions are grouped by the KEGG pathway of their KEGG reaction, so a group may be only a fragment of its pathway. Arrows are two-way because the pipeline did not curate directions.

1. S-adenosyl-L-methionine:3-polyprenylcatechol 1-O-methyltransferase (MNXR18371_i), EC 2.1.1.222
   H(+) + S-adenosyl-L-homocysteine + 2-Polyprenyl-6-methoxyphenol <=> S-adenosyl-L-methionine + 2-Polyprenyl-6-hydroxyphenol  (intracellular)
   Genes: TASI_0602

2. 2-polyprenylphenol,NADPH:oxygen oxidoreductase (6-hydroxylating) (MNXR18370_i)
   H2O + NADP(+) + 2-Polyprenyl-6-hydroxyphenol <=> H(+) + dioxygen + 2-Polyprenylphenol + NADPH  (intracellular)
   Genes: TASI_0251

3. 4-hydroxy-3-polyprenylbenzoate carboxy-lyase (MNXR59754_i), EC 4.1.1.-
   H(+) + 4-Hydroxy-3-polyprenylbenzoate <=> CO(2) + 2-Polyprenylphenol  (intracellular)
   Genes: TASI_0268 or TASI_1332

4. 3-octaprenyl-4-hydroxybenzoate carboxy-lyase (MNXR3978_i), EC 4.1.1.-
   H(+) + 4-hydroxy-3-octaprenylbenzoate <=> CO(2) + 2-octaprenylphenol  (intracellular)
   Genes: TASI_0268 or TASI_1332 or MetaCyc_GH5G_1327_MONOMER

5. R04987 (MNXR15867_i), EC 1.14.13.-
   3-(all-trans-octaprenyl)benzene-1,2-diol + H2O + NADP(+) <=> H(+) + 2-octaprenylphenol + dioxygen + NADPH  (intracellular)
   Genes: TASI_0251 or MetaCyc_GH5G_669_MONOMER

6. 4-Hydroxyphenylpyruvate:oxygen oxidoreductase (hydroxylating,decarboxylating) (MNXR120_i), EC 1.13.11.27
   CO(2) + homogentisate <=> 3-(4-hydroxyphenyl)pyruvate + dioxygen  (intracellular)

7. L-tyrosine:2-oxoglutarate aminotransferase (MNXR32524_i), EC 2.6.1.1, 2.6.1.5, 2.6.1.57, 2.6.1.9
   2-oxoglutarate + L-tyrosine zwitterion <=> 3-(4-hydroxyphenyl)pyruvate + L-glutamate  (intracellular)
   Genes: TASI_0826 or MetaCyc_GH5G_825_MONOMER

8. S-adenosyl-L-methionine:3-(all-trans-octaprenyl)benzene-1,2-diol 2-O-methyltransferase (MNXR3953_i), EC 2.1.1.222, 2.1.1.64
   H(+) + 2-methoxy-6-(all-trans-octaprenyl)phenol + S-adenosyl-L-homocysteine <=> S-adenosyl-L-methionine + 3-(all-trans-octaprenyl)benzene-1,2-diol  (intracellular)
   Genes: TASI_0602 or MetaCyc_GH5G_601_MONOMER

9. R08781 (MNXR60921_i), EC 2.1.1.114, 2.1.1.64
   S-adenosyl-L-homocysteine + Ubiquinone <=> S-adenosyl-L-methionine + 2-Polyprenyl-3-methyl-5-hydroxy-6-methoxy-1,4-benzoquinone  (intracellular)
   Genes: TASI_0602

10. R05614 (MNXR59897_i), EC 2.1.1.64
   H(+) + S-adenosyl-L-homocysteine + Ubiquinone-8 <=> S-adenosyl-L-methionine + 5-hydroxy-6-methoxy-3-methyl-2-octaprenyl-1,4-benzoquinone  (intracellular)
   Genes: TASI_0602

11. R06859 (MNXR60302_i), EC 2.1.1.163
   H(+) + Phylloquinone + S-adenosyl-L-homocysteine <=> S-adenosyl-L-methionine + demethylphylloquinone  (intracellular)
   Genes: TASI_0249

12. S-adenosyl-L-methione:demethylmenaquinone methyltransferase (MNXR59755_i), EC 2.1.1.163
   H(+) + S-adenosyl-L-homocysteine + Menaquinone <=> S-adenosyl-L-methionine + 2-Demethylmenaquinone  (intracellular)
   Genes: TASI_0249

13. R08774 (MNXR60917_i), EC 2.1.1.201
   S-adenosyl-L-homocysteine + 2-Polyprenyl-3-methyl-6-methoxy-1,4-benzoquinone <=> S-adenosyl-L-methionine + 2-Polyprenyl-6-methoxy-1,4-benzoquinone  (intracellular)
   Genes: TASI_0249

14. methyltransferase (MNXR56039_i), EC 2.1.1.163, 2.1.1.201
   H(+) + S-adenosyl-L-homocysteine + 2-Octaprenyl-3-methyl-6-methoxy-1,4-benzoquinone <=> S-adenosyl-L-methionine + 6-methoxy-2-octaprenyl-1,4-benzoquinone  (intracellular)
   Genes: TASI_0249

15. 4-Hydroxybenzoyl-CoA hydrolase (MNXR232_i), EC 3.1.2.23
   H2O + 4-hydroxybenzoyl-CoA(4-) <=> H(+) + CoA + 4-hydroxybenzoate  (intracellular)
   Genes: MetaCyc_GH5G_367_MONOMER

16. Polyisopentenylpyrolinate:4-hydroxybenzoate nonaprenyltransferase (MNXR59756_i), EC 2.5.1.-, 2.5.1.39
   H(+) + diphosphate(3-) + 4-Hydroxy-3-polyprenylbenzoate <=> 4-hydroxybenzoate + all-trans-Polyprenyl diphosphate  (intracellular)
   Genes: TASI_0046

17. all-trans-octaprenyl-diphosphate:4-hydroxybenzoate 3-octaprenyltransferase (MNXR55621_i), EC 2.5.1.-, 2.5.1.39
   4-hydroxybenzoate + all-trans-Octaprenyl diphosphate <=> diphosphate(3-) + 4-hydroxy-3-octaprenylbenzoate  (intracellular)
   Genes: TASI_0046

18. R05616 (MNXR59898_i), EC 2.5.1.-, 2.5.1.39
   all-trans-Hexaprenyl diphosphate + 4-hydroxybenzoate <=> diphosphate(3-) + 3-hexaprenyl-4-hydroxybenzoate  (intracellular)

19. solanesyl-diphosphate:4-hydroxybenzoate nonaprenyltransferase (MNXR58354_i), EC 2.5.1.39
   H(+) + diphosphate(3-) + nonaprenyl-4-hydroxybenzoate <=> 4-hydroxybenzoate + Solanesyl diphosphate  (intracellular)

Genes: TASI_0602, MetaCyc_GH5G_601_MONOMER, TASI_0251, MetaCyc_GH5G_669_MONOMER, TASI_0268, TASI_1332, MetaCyc_GH5G_1327_MONOMER, TASI_0046, TASI_0249, TASI_0826, MetaCyc_GH5G_825_MONOMER, MetaCyc_GH5G_367_MONOMER